Sphingolipid metabolism in Salmonella enterica subsp enterica serovar Newport str Levine 15
Subsystem of AGORA2 Salmonella enterica subsp enterica serovar Newport str Levine 15, a genome-scale metabolic model of Salmonella enterica subsp enterica serovar Newport str Levine 15, version 2.01. It holds 8 reactions and 7 genes.

- N-Acetyl-D-galactosaminyl-1,4-beta-N-acetylneuraminyl-2,3-alpha-D- galactosyl-1,4-beta-D-glucosylceramide + H2O <=> N-acetylneuraminate + GA2 in the cytosol. N-Acetyl-D-galactosaminyl-(N-acetylneuraminyl)-D-galactosyl-D-glucosylceramide Hydrolase, encoded by WP_000871555.1 or SEENLE15_RS00305.
- beta-D-Galactosyl-1,4-beta-D-glucosylceramide + N-acetylneuraminate <=> alpha-N-acetylneuraminosyl-(2->3)-beta-D-galactosyl-(1->4)-beta-D-glucosylceramide(1-) + H2O in the cytosol. (N-Acetylneuraminyl)-D-galactosyl-D-glucosylceramide hydrolase, encoded by WP_000871555.1 or SEENLE15_RS00305.
- N-acetylneuraminosyl-D-galactosyl-N-acetyl-D-galactosaminyl-(N-acetylneuraminosyl)-D-galactosyl-D-glucosylceramide dianion + H2O => N-acetylneuraminate + ganglioside GM1 in the cytosol. Sialidase, Cytosol (Neu2), encoded by SEENLE15_RS00305 or WP_000871555.1.
- H+ + Palmitoyl-CoA (n-C16:0CoA) + L-serine => (2S)-1-hydroxy-3-oxooctadecan-2-aminium + CO2 + CoA in the cytosol. Serine C-Palmitoyltransferase (EC 2.3.1.50), encoded by WP_000149708.1.
- N-methylethanolaminium phosphate(1-) + S-Adenosyl-L-methionine <=> Phosphodimethylethanolamine + S-Adenosyl-L-homocysteine + 2 H+ in the cytosol. S-Adenosyl-L-Methionine:Methylethanolamine Phosphate N-Methyltransferase (EC 2.1.1.103), encoded by WP_000138962.1.
- Phosphodimethylethanolamine + S-Adenosyl-L-methionine <=> S-Adenosyl-L-homocysteine + choline phosphate(1-) in the cytosol. S-Adenosyl-L-Methionine:Phosphodimethylethanolamine N-Methyltransferase (EC 2.1.1.103), encoded by WP_000138962.1.
- H2O + sphingomyelin betaine => choline phosphate(1-) + N-acylsphingosine + H+ in the cytosol. Sphingomyelin Phosphodiesterase (EC 3.1.4.12), encoded by WP_000589385.1 or SEENLE15_RS21895.
- N-acylsphingosine + Phosphatidylcholine => diglyceride + sphingomyelin betaine in the cytosol. Sphingomyelin Synthase (Homo Sapiens), encoded by WP_000458893.1.

Genes: WP_000871555.1, SEENLE15_RS00305, WP_000589385.1, SEENLE15_RS21895, WP_000149708.1, WP_000458893.1, WP_000138962.1